One subsystem of GCF_020709315.1 (pascalaldo/bigg_models_data), a genome-scale metabolic model of an organism or community that the file does not name: 4 reactions and 4 genes.
The model file names no subsystems; reactions are grouped by the subsystem or pathway that their identifiers have in BiGG, VMH, KEGG or MetaCyc, so a group may be only a fragment of its pathway.

1. Anthranilate synthase 2, EC 4.1.3.27
   Chorismate + Ammonium => Anthranilate + H2O + H+ + Pyruvate  (cytosol)
   Genes: CLOINNGCF_020709315_14890 and CLOINNGCF_020709315_14895

2. ARNO
   L-Arogenate + NAD+ => CO2 + H+ + NADH + L-Tyrosine  (cytosol)
   Genes: CLOINNGCF_020709315_02950

3. L-Arogenate hydro-lyase, EC 4.2.1.51, 4.2.1.91
   L-Arogenate => CO2 + H2O + L-Phenylalanine  (cytosol)
   Genes: CLOINNGCF_020709315_02925

4. C4HP
   3-(4-Hydroxyphenyl)pyruvate + H+ <=> 4-Hydroxyphenylacetaldehyde + CO2  (cytosol)

Genes: CLOINNGCF_020709315_14890, CLOINNGCF_020709315_14895, CLOINNGCF_020709315_02950, CLOINNGCF_020709315_02925

Subsystem: Phenylalanine, tyrosine and tryptophan biosynthesis